AGORA2 Escherichia coli 8 0416: Biotin metabolism
Organism: Escherichia coli 8 0416
19 reactions and 13 genes.

- L-alanine + H+ + Pimeloyl-CoA <=> 8-Amino-7-oxononanoate + CO2 + CoA in the cytosol. 8-amino-7-oxononanoate synthase (EC 2.3.1.47), no gene assigned.
- 8-Amino-7-oxononanoate + S-Adenosyl-L-methionine <=> S-Adenosyl-4-methylthio-2-oxobutanoate + 7,8-Diaminononanoate in the cytosol. adenosylmethionine-8-amino-7-oxononanoate transaminase (EC 2.6.1.62), encoded by 1005463.3.848.peg.
- ATP + CO2 + 7,8-Diaminononanoate => ADP + Dethiobiotin + 3 H+ + phosphate in the cytosol. dethiobiotin synthase (EC 6.3.3.3), encoded by 1005463.3.1998.peg or 1005463.3.852.peg.
- S-Adenosyl-L-methionine + Dethiobiotin + Sulfur => Biotin + 5-Deoxyadenosine + H+ + L-methionine in the cytosol. Biotin synthase (EC 2.8.1.6), encoded by 1005463.3.849.peg.
- Biotin amide + H2O <=> Biotin + Ammonium in the cytosol. Biotin-amide amidohydrolase, encoded by WP_001301638.1 or BF06_RS04360.
- d-biotin d-sulfoxide + H+ + NADH => Biotin + H2O + NAD+ in the cytosol. Biotin sulfoxide reductase (EC 1.-.-.-), encoded by WP_000185340.1 or BF06_RS05995.
- d-biotin d-sulfoxide + H+ + NADPH => Biotin + H2O + NADP+ in the cytosol. Biotin sulfoxide reductase (EC 1.-.-.-), encoded by WP_000185340.1 or BF06_RS05995.
- Holocarboxylase (biotin covalent bound to Lys residue of apoC) + ATP + Bicarbonate => ADP + Carboxybiotin-carboxyl-carrier protein + H+ + phosphate in the cytosol. biotin-carboxyl-carrier-protein:carbon-dioxide ligase (ADP-forming), encoded by (BF06_RS12125 and BF06_RS00680 and BF06_RS12130 and unknown gene) or WP_000815575.1.
- Biocytin + H2O => Biotin + L-lysine in the cytosol. Biotinidase (Biotin) (EC 3.5.1.12), encoded by WP_001301638.1 or BF06_RS04360.
- S-Adenosyl-L-methionine + Malonyl-CoA => S-Adenosyl-L-homocysteine + Malonyl-CoA methyl ester in the cytosol. Malonyl-CoA methyltransferase BioC (EC 2.1.1.197), no gene assigned.
- H+ + Malonyl-[acyl-carrier protein] + Malonyl-CoA methyl ester => 3-ketoglutaryl-ACP methyl ester + CO2 + CoA in the cytosol. Malonyl-CoA condensation catalyzed by FabH, no gene assigned.
- 3-ketoglutaryl-ACP methyl ester + H+ + NADPH => 3-hydroxyglutaryl-ACP methyl ester + NADP+ in the cytosol. 3-ketoacyl-ACP-reductase (FabG), no gene assigned.
- 3-hydroxyglutaryl-ACP methyl ester => Enoylglutaryl-ACP methyl ester + H2O in the cytosol. 3-hydroxyacyl-ACP-dehydratase (FabZ), no gene assigned.
- Enoylglutaryl-ACP methyl ester + H+ + NADPH => Glutaryl-ACP methyl ester + NADP+ in the cytosol. Enoyl-ACP-reductase (FabI), no gene assigned.
- Glutaryl-ACP methyl ester + H+ + Malonyl-[acyl-carrier protein] => 3-ketopimeloyl-ACP methyl ester + acyl carrier protein + CO2 in the cytosol. Glutaryl-ACP condensation catalyzed by FabB or FabF, no gene assigned.
- 3-ketopimeloyl-ACP methyl ester + H+ + NADPH => 3-hydroxypimeloyl-ACP methyl ester + NADP+ in the cytosol. 3-ketoacyl-ACP-reductase (FabG), no gene assigned.
- 3-hydroxypimeloyl-ACP methyl ester => Enoylpimeloyl-ACP methyl ester + H2O in the cytosol. 3-hydroxyacyl-ACP-dehydratase (FabZ), no gene assigned.
- Enoylpimeloyl-ACP methyl ester + H+ + NADPH => NADP+ + Pimeloyl-ACP methyl ester in the cytosol. Enoyl-ACP-reductase (FabI), no gene assigned.
- H2O + Pimeloyl-ACP methyl ester => H+ + methanol + Pimeloyl-ACP in the cytosol. Cleavage of ester from pimeloyl-ACP methyl ester (BioH) (EC 3.1.1.85), encoded by 1005463.3.4042_4.peg.

Genes: 1005463.3.848.peg, WP_001301638.1, BF06_RS04360, WP_000185340.1, BF06_RS05995, BF06_RS12125, BF06_RS00680, BF06_RS12130, WP_000815575.1, 1005463.3.849.peg, 1005463.3.1998.peg, 1005463.3.852.peg, 1005463.3.4042_4.peg